A KEGG organism pathway
Organism: Shigella flexneri 2003036 (Prokaryotes > Bacteria > Enterobacteria > Shigella)
Projected from a reference pathway through KEGG orthologs, so not all of it need apply to this organism.

Interactions and regulation (reference wiring, genes placed by orthology):
  C18G peptide activates SFy_1659 [phoQ].
  SFy_1659 [phoQ] activates SFy_1660 [phoP].
  SFy_1660 [phoP] induces expression of SFy_0895 [pagP], SFy_3316 [arnB], SFy_3318 [arnC], SFy_3321 [arnA], SFy_3322 [arnD], SFy_3324 [arnT], SFy_3325 [arnE], SFy_3326 [arnF] and SFy_3327 [pmrD].
  SFy_3327 [pmrD] activates SFy_5898 [basR].
  SFy_5898 [basR] induces expression of SFy_3316 [arnB], SFy_3318 [arnC], SFy_3321 [arnA], SFy_3322 [arnD], SFy_3324 [arnT], SFy_3325 [arnE], SFy_3326 [arnF] and SFy_5897 [eptA].
  SFy_1866 [sapA] binds SFy_1865 [sapB].
  SFy_1863 [sapD] binds SFy_1865 [sapB].
  SFy_1862 [sapF] binds SFy_1864 [sapC].
  SFy_0248 [cutF] activates SFy_5706 [cpxA].
  SFy_5706 [cpxA] activates SFy_5707 [cpxR].
  SFy_5707 [cpxR] induces expression of SFy_6205 [amiABC], SFy_1607 [ldtA_B_C_E], SFy_0203 [degP], SFy_5613 [dsbA], SFy_4804 [PPIA] and SFy_2242 [marA].
  SFy_2242 [marA] induces expression of SFy_0516 [acrA], SFy_0514 [acrB] and SFy_4388 [tolC].
  SFy_0516 [acrA] binds SFy_0514 [acrB].
  The complex of SFy_0516 [acrA] + SFy_0514 [acrB] binds SFy_4388 [tolC].
  SFy_0231 [lpxA] activates KDO2-lipid A.

Genes:
  SFy_0231: hypothetical protein [K00677; EC 2.3.1.129]
  SFy_6205: N-acetylmuramoyl-l-alanine amidase II [K01448; EC 3.5.1.28]
  SFy_0516: AcrA [K03585]
  SFy_5613: protein dithiol oxidoreductase (disulfide-forming) [K03673; EC 1.8.4.15]
  SFy_5897: sulfatase family protein [K03760; EC 2.7.8.43]
  SFy_4804: PPiA [K03767; EC 5.2.1.8]
  SFy_0203: serine protease Do [K04771; EC 3.4.21.107]
  SFy_0248: copper homeostasis protein (lipoprotein) [K06079]
  SFy_3324: Undecaprenyl phosphate-alpha-4-amino-4-deoxy-L-arabinose arabinosyl transferase [K07264; EC 2.4.2.43]
  SFy_1659: two-component system, OmpR family, sensor histidine kinase PhoQ [K07637; EC 2.7.13.3]
  SFy_5706: two-component system, OmpR family, sensor histidine kinase CpxA [K07640; EC 2.7.13.3]
  SFy_1660: two-component system, OmpR family, response regulator PhoP [K07660]
  SFy_5707: two-component system, OmpR family, response regulator CpxR [K07662]
  SFy_5898: two-component system, OmpR family, response regulator BasR [K07771]
  SFy_3316: ArnB [K07806; EC 2.6.1.87]
  SFy_3321: YbfG [K10011; EC 2.1.2.13, 1.1.1.305]
  SFy_3318: Undecaprenyl-phosphate 4-deoxy-4-formamido-L-arabinose transferase [K10012; EC 2.4.2.53]
  SFy_4388: outer membrane protein [K12340]
  SFy_3325: putative 4-amino-4-deoxy-L-arabinose-phosphoundecaprenol flippase subunit ArnE [K12962]
  SFy_3326: undecaprenyl phosphate-alpha-L-ara4N flippase subunit ArnF [K12963]
  SFy_0895: palmitoyl transferase [K12973; EC 2.3.1.251]
  SFy_5102: phosphoethanolamine transferase [K12975; EC 2.7.8.42]
  SFy_3322: hypothetical protein [K13014; EC 3.5.1.-]
  SFy_2242: AraC family transcriptional regulator, mar-sox-rob regulon activator [K13632]
  SFy_0514: acriflavine resistance protein [K18138]
  SFy_1866: peptide transport periplasmic protein sapA [K19226]
  SFy_1865: SapB [K19227]
  SFy_1864: Peptide transport system permease protein sapC [K19228]
  SFy_1863: Peptide transport system ATP-binding protein SapD [K19229]
  SFy_1862: Peptide transport system ATP-binding protein SapF [K19230]
  SFy_1607: L,D-transpeptidase [K19236]
  SFy_3327: signal transduction protein PmrD [K19238]

The pathway described above: Cationic antimicrobial peptide (CAMP) resistance - Shigella flexneri 2003036
KEGG pathway sfn01503
Class: Human Diseases > Drug resistance: antimicrobial
